A KEGG organism pathway
Organism: Bacteroides fragilis NCTC 9343 (Prokaryotes > Bacteria > Bacteroidota > Bacteroides)
Projected from a reference pathway through KEGG orthologs, so not all of it need apply to this organism.

Reaction sequence 1 (genes listed for only part of it)
1) Chorismate <=> Isochorismate (R01717, EC 5.4.4.2). Catalysed by isochorismate synthase: BF9343_1236.
2) Isochorismate => 2-Succinyl-5-enolpyruvyl-6-hydroxy-3-cyclohexene-1-carboxylate. Isochorismate + 2-Oxoglutarate <=> 2-Succinyl-5-enolpyruvyl-6-hydroxy-3-cyclohexene-1-carboxylate + CO2 (R08165, EC 2.2.1.9). Catalysed by 2-succinyl-5-enolpyruvyl-6-hydroxy-3-cyclohexene-1-carboxylate synthase: menD (BF9343_1237).
3) 2-Succinyl-5-enolpyruvyl-6-hydroxy-3-cyclohexene-1-carboxylate => (1R,6R)-6-Hydroxy-2-succinylcyclohexa-2,4-diene-1-carboxylate. Reaction R08166. No gene is listed for this step.
4) (1R,6R)-6-Hydroxy-2-succinylcyclohexa-2,4-diene-1-carboxylate => 2-Succinylbenzoate. Reaction R04031. No gene is listed for this step.
5) 2-Succinylbenzoate => 2-Succinylbenzoyl-CoA. ATP + 2-Succinylbenzoate + CoA <=> AMP + Diphosphate + 2-Succinylbenzoyl-CoA (R04030, EC 6.2.1.26). Catalysed by o-succinylbenzoate---CoA ligase: menE (BF9343_1241).
6) 2-Succinylbenzoyl-CoA <=> 1,4-Dihydroxy-2-naphthoyl-CoA. 2-Succinylbenzoyl-CoA <=> 1,4-Dihydroxy-2-naphthoyl-CoA + H2O (R07263, EC 4.1.3.36). Catalysed by naphthoate synthase: menB (BF9343_1239).
7) 1,4-Dihydroxy-2-naphthoyl-CoA => 1,4-Dihydroxy-2-naphthoate. Reaction R07262. No gene is listed for this step.
8) 1,4-Dihydroxy-2-naphthoate + all-trans-Polyprenyl diphosphate => Demethylmenaquinol. all-trans-Polyprenyl diphosphate + 1,4-Dihydroxy-2-naphthoate <=> Demethylmenaquinol + Diphosphate + CO2 (R10757, EC 2.5.1.74). Catalysed by 1,4-dihydroxy-2-naphthoate polyprenyltransferase: BF9343_3410.
9) Demethylmenaquinol => Menaquinol. Demethylmenaquinol + S-Adenosyl-L-methionine <=> Menaquinol + S-Adenosyl-L-homocysteine (R09736, EC 2.1.1.163). Catalysed by demethylmenaquinone methyltransferase / 2-methoxy-6-polyprenyl-1,4-benzoquinol methylase: BF9343_0801.

Further reactions
* 2-Methoxy-6-all-trans-polyprenyl-1,4-benzoquinol => 5-Methoxy-2-methyl-3-(all-trans-polyprenyl)benzene-1,4-diol. S-Adenosyl-L-methionine + 2-Methoxy-6-all-trans-polyprenyl-1,4-benzoquinol <=> S-Adenosyl-L-homocysteine + 5-Methoxy-2-methyl-3-(all-trans-polyprenyl)benzene-1,4-diol (R09737, EC 2.1.1.201). Catalysed by demethylmenaquinone methyltransferase / 2-methoxy-6-polyprenyl-1,4-benzoquinol methylase: BF9343_0801.
* 2-Polyprenyl-6-methoxy-1,4-benzoquinone + S-Adenosyl-L-methionine <=> 2-Polyprenyl-3-methyl-6-methoxy-1,4-benzoquinone + S-Adenosyl-L-homocysteine (R08774). Catalysed by demethylmenaquinone methyltransferase / 2-methoxy-6-polyprenyl-1,4-benzoquinol methylase: BF9343_0801.

Name of this pathway: Ubiquinone and other terpenoid-quinone biosynthesis - Bacteroides fragilis NCTC 9343
KEGG pathway bfs00130
Class: Metabolism > Metabolism of cofactors and vitamins
